Valine, leucine and isoleucine degradation in Gallibacterium anatis UMN179
Subsystem of KBase model GCF_000209675.1, a genome-scale metabolic model of Gallibacterium anatis UMN179. It holds 7 reactions and 4 genes.
The model file names no subsystems; reactions are grouped by the subsystem or pathway that their identifiers have in BiGG, VMH, KEGG or MetaCyc, so a group may be only a fragment of its pathway.

1. (2S,3S)-3-hydroxy-2-methylbutanoyl-CoA:NAD+ oxidoreductase (rxn02933_c0), EC 1.1.1.178, 1.1.1.35
   NAD + 2-methyl-3-hydroxy-butyryl-CoA ⇌ NADH + H+ + 2-Methylacetoacetyl-CoA  (cytosol)
   Genes: UMN179_RS07465

2. acetyl-CoA:propanoyl-CoA 2-C-acetyltransferase (rxn00676_c0), EC 2.3.1.16, 2.3.1.9
   Acetyl-CoA + Propionyl-CoA ⇌ CoA + 2-Methylacetoacetyl-CoA  (cytosol)
   Genes: UMN179_RS07460

3. L-Isoleucine:2-oxoglutarate aminotransferase (rxn01575_c0), EC 2.6.1.42
   2-Oxoglutarate + L-Isoleucine ⇌ L-Glutamate + 3MOP  (cytosol)
   Genes: UMN179_RS01350

4. L-Valine:2-oxoglutarate aminotransferase (rxn00903_c0), EC 2.6.1.42, 2.6.1.6
   2-Oxoglutarate + L-Valine ⇌ L-Glutamate + 3-Methyl-2-oxobutanoate  (cytosol)
   Genes: UMN179_RS01350

5. L-Leucine:2-oxoglutarate aminotransferase (rxn00806_c0), EC 2.6.1.42, 2.6.1.6, 2.6.1.67
   2-Oxoglutarate + L-Leucine ⇌ L-Glutamate + 4MOP  (cytosol)
   Genes: UMN179_RS01350

6. (S)-3-Hydroxyisobutyryl-CoA hydro-lyase (rxn02949_c0), EC 4.2.1.17
   H2O + Methacrylyl-CoA ⇌ (S)-3-Hydroxyisobutyryl-CoA  (cytosol)
   Genes: UMN179_RS08305 and UMN179_RS07465

7. (2S,3S)-3-Hydroxy-2-methylbutanoyl-CoA hydro-liase (rxn02934_c0), EC 4.2.1.17
   2-methyl-3-hydroxy-butyryl-CoA ⇌ H2O + Tiglyl-CoA  (cytosol)
   Genes: UMN179_RS08305 and UMN179_RS07465